Tyrosine metabolism in Gardnerella vaginalis
Subsystem of 2702.92 (emmamglass/bacterialvaginosis_interactions), a genome-scale metabolic model of Gardnerella vaginalis. It holds 5 reactions and 5 genes.
The model file names no subsystems; reactions are grouped by the subsystem or pathway that their identifiers have in BiGG, VMH, KEGG or MetaCyc, so a group may be only a fragment of its pathway.
The model names genes by KEGG entries, such as gvg:HMPREF0421_20841. These are probably homologs, not this organism's own genes.

1. 3,4-Dihydroxyphenylglycolaldehyde Reductase, EC 1.1.1.1
   3,4-Dihydroxymandelaldehyde + NADH + H+ <=> 3,4-Dihydroxyphenylethyleneglycol + NAD  (cytosol)
   Genes: gvg:HMPREF0421_20841 or gvg:HMPREF0421_21285

2. 3-(4-Hydroxyphenyl)pyruvate keto-enol-isomerase, EC 5.3.2.1
   p-hydroxyphenylpyruvate => 4-Hydroxy-enol-phenylpyruvate  (cytosol)
   Genes: nop:Nos7524_1812

3. 3,4-Dihydroxy-L-Phenylalanine:Oxygen 4,5-Oxidoreductase (Recyclizing), EC 1.13.11.-, 1.13.11.29
   L-Dopa + O2 => 4-(L-Alanin-3-yl)-2-hydroxy-cis,cis-muconate 6-semialdehyde + H+  (cytosol)
   Genes: mtv:RVBD_0781

4. 5-Oxopent-3-ene-1,2,5-tricarboxylate carboxy-lyase, EC 4.1.1.68
   5-Carboxy-2-oxohept-3-enedioate + H+ => 2-Hydroxyhepta-2,4-dienedioate + CO2  (cytosol)
   Genes: aad:TC41_0457

5. rxn02885, EC 5.3.2.M1, 5.3.3.-
   2-Oxohept-3-enedioate <=> 2-Hydroxyhepta-2,4-dienedioate  (cytosol)
   Genes: aad:TC41_0457

Genes: gvg:HMPREF0421_20841, gvg:HMPREF0421_21285, nop:Nos7524_1812, mtv:RVBD_0781, aad:TC41_0457